m9-EX_sbt__D_e10.0-EX_arg__L_e10.0Context_Model (extrevaro/e-merlin): Exchange and demand reactions
Organism: Escherichia coli str. K-12 substr. MG1655
37 reactions.

Boundary reactions, extracellular space, both ways: CO2; Co2+; D-Glucose; Reduced glutathione; H+; H2O; Potassium; Copper; Adenine; L-Methionine; Magnesium; L-Arginine; Manganese; Molybdate; Ammonium; Calcium; Cob(I)alamin; Nickel; Chloride; Phosphate; Zinc; D-Sorbitol; Sulfate; Fe2+; Iron (Fe3+).

Boundary reactions, extracellular space, leaves the system: Glycine; Glycolate C2H3O3; Hydrogen sulfide; 5-Methylthio-D-ribose; Acetate; Agmatine; Methanol; Cys Gly C5H10N2O3S; Succinate; Ethanol; Urea CH4N2O; Formate.